Sulfur metabolism in Neisseria gonorrhoeae TCDC-NG08107
Subsystem of 940296.3 (emmamglass/PATHGENN), a genome-scale metabolic model of Neisseria gonorrhoeae TCDC-NG08107. It holds 5 reactions and 5 genes.
The model file names no subsystems; reactions are grouped by the subsystem or pathway that their identifiers have in BiGG, VMH, KEGG or MetaCyc, so a group may be only a fragment of its pathway.
The model names genes by KEGG entries, such as pam:PANA_1376. These are probably homologs, not this organism's own genes.

reaction | equation | compartment | EC | gene rule | PMID
alkanesulfonate, reduced-FMN:oxygen oxidoreductase | Alkanesulfonate + O2 + FMNH2 <-> RCHO + H2O + FMN + Sulfite | cytosol | 1.14.14.5 | pam:PANA_1376 | -
Phosphoadenylyl-Sulfate Reductase (Thioredoxin) | 3-phosphoadenylylsulfate + trdrd <-> Adenosine 3-5-bisphosphate + H+ + Sulfite + trdox | cytosol | 1.8.4.8 | mthm:FZP57_04195 | -
thiosulfate:cyanide sulfurtranserase | HCN + H2S2O3 <-> Thiocyanate + H+ + Sulfite | cytosol | 2.8.1.1 | bri:FDF13_08965 | -
thiosulfate:6-decylubiquinone oxidoreductase | Decylubiquinone + 2 H2S2O3 <-> Decylubiquinol + Tetrathionate | cytosol | 1.8.5.2 | sclf:BB341_10115 | -
hydrogen-sulfide:flavocytochrome c oxidoreductase | 2 Cytochrome c3+ + H2S <-> H+ + S + 2 Cytochrome c2+ | cytosol | 1.8.2.3 | azd:CDA09_01115 | -